# Cardiolipin Biosynthesis CL(i-13:0/i-24:0/i-13:0/a-17:0) (SMP0060630, PW061580)

Organism: Homo sapiens
Category: Disease

## Summary
Cardiolipin (CL) is an important component of the inner mitochondrial membrane where it constitutes about 20% of the total lipid composition. It is essential for the optimal function of numerous enzymes that are involved in mitochondrial energy metabolism. (Wikipedia) Cardiolipin biosynthesis occurs mainly in the mitochondria, but there also exists an alternative synthesis route for CDP-diacylglycerol that takes place in the endoplasmic reticulum. This second route may supplement this pathway. All membrane-localized enzymes are coloured dark green in the image. First, dihydroxyacetone phosphate (or glycerone phosphate) from glycolysis is used by the cytosolic enzyme glycerol-3-phosphate dehydrogenase [NAD(+)] to synthesize sn-glycerol 3-phosphate. Second, the mitochondrial outer membrane enzyme glycerol-3-phosphate acyltransferase esterifies an acyl-group to the sn-1 position of sn-glycerol 3-phosphate to form 1-acyl-sn-glycerol 3-phosphate (lysophosphatidic acid or LPA). Third, the enzyme 1-acyl-sn-glycerol-3-phosphate acyltransferase converts LPA into phosphatidic acid (PA or 1,2-diacyl-sn-glycerol 3-phosphate) by esterifying an acyl-group to the sn-2 position of the glycerol backbone. PA is then transferred to the inner mitochondrial membrane to continue cardiolipin synthesis. Fourth, magnesium-dependent phosphatidate cytidylyltransferase catalyzes the conversion of PA into CDP-diacylglycerol. Fifth, CDP-diacylglycerol--glycerol-3-phosphate 3-phosphatidyltransferase synthesizes phosphatidylglycerophosphate (PGP). Sixth, phosphatidylglycerophosphatase and protein-tyrosine phosphatase dephosphorylates PGP to form phosphatidylglycerol (PG). Last, cardiolipin synthase catalyzes the synthesis of cardiolipin by transferring a phosphatidyl group from a second CDP-diacylglycerol to PG. It requires a divalent metal cation cofactor. Newly synthesized cardiolipins undergo remodeling, a process carried out by the enzyme tafazzin. A mutated tafazzin gene disrupts this post-synthetic remodeling and causes Barth syndrome (BTHS), an X-linked human disease (PMID: 16973164). BTHS patients seem to lack acyl specificity and consequently, many potential cardiolipin species can exist (PMID: 16226238).

## Proteins
Phosphatidate cytidylyltransferase 2 (CDS2, O95674); Cardiolipin synthase (CRLS1, Q9UJA2); CDP-diacylglycerol--glycerol-3-phosphate 3-phosphatidyltransferase, mitochondrial (PGS1, Q32NB8); Glycerol-3-phosphate acyltransferase 1, mitochondrial (GPAM, Q9HCL2); Glycerol-3-phosphate dehydrogenase [NAD(+)], cytoplasmic (GPD1, P21695); Phosphatidylglycerophosphatase and protein-tyrosine phosphatase 1 (PTPMT1, Q8WUK0); 1-acyl-sn-glycerol-3-phosphate acyltransferase epsilon (AGPAT5, Q9NUQ2)

## Metabolites
CDP-DG(i-13:0/a-17:0); CDP-DG(i-13:0/i-24:0); CL(i-13:0/i-24:0/i-13:0/a-17:0); Coenzyme A; Cytidine monophosphate; Cytidine triphosphate; Dihydroxyacetone phosphate; Glycerol 3-phosphate; Hydrogen Ion; Isotetracosanoyl-CoA; Isotridecanoyl-CoA; LPA(i-13:0/0:0); NAD; NADH; PA(i-13:0/i-24:0); PG(i-13:0/i-24:0); PGP(i-13:0/i-24:0); Phosphate; Pyrophosphate; Water

## Steps
1. NADH + Dihydroxyacetone phosphate + Hydrogen Ion => NAD + Glycerol 3-phosphate; catalyst: Glycerol-3-phosphate dehydrogenase [NAD(+)], cytoplasmic (GPD1)
2. Isotridecanoyl-CoA + Glycerol 3-phosphate => Coenzyme A + LPA(i-13:0/0:0); catalyst: Glycerol-3-phosphate acyltransferase 1, mitochondrial (GPAM)
3. Isotetracosanoyl-CoA + LPA(i-13:0/0:0) => Coenzyme A + PA(i-13:0/i-24:0); catalyst: 1-acyl-sn-glycerol-3-phosphate acyltransferase epsilon (AGPAT5)
4. Cytidine triphosphate + PA(i-13:0/i-24:0) => CDP-DG(i-13:0/i-24:0) + Pyrophosphate; catalyst: Phosphatidate cytidylyltransferase 2 (CDS2); EC 2.7.7.41
5. CDP-DG(i-13:0/i-24:0) + Glycerol 3-phosphate => Cytidine monophosphate + PGP(i-13:0/i-24:0); catalyst: CDP-diacylglycerol--glycerol-3-phosphate 3-phosphatidyltransferase, mitochondrial (PGS1); EC 2.7.8.5
6. Water + PGP(i-13:0/i-24:0) => PG(i-13:0/i-24:0) + Phosphate; catalyst: Phosphatidylglycerophosphatase and protein-tyrosine phosphatase 1 (PTPMT1)
7. PG(i-13:0/i-24:0) + CDP-DG(i-13:0/a-17:0) => Cytidine monophosphate + CL(i-13:0/i-24:0/i-13:0/a-17:0); catalyst: Cardiolipin synthase (CRLS1)

## Linked pathways
Glycolysis via Dihydroxyacetone phosphate

## References
PMID 16678169, PMID 21173190, PMID 22409430, PMID 18238778, PMID 16460752, PMID 24549054, PMID 7772607, PMID 14702039, PMID 17974005